One subsystem of KBase model GCF_000014345.1, a genome-scale metabolic model of Rickettsia canadensis str. McKiel: 42 reactions and 6 genes.
The model file names no subsystems; reactions are grouped by the subsystem or pathway that their identifiers have in BiGG, VMH, KEGG or MetaCyc, so a group may be only a fragment of its pathway.

1. 1-tetradecanoyl-sn-glycerol 3-phosphate O-acyltransferase (n-C14:0), EC 2.3.1.51
   H+ + Myristoyl-ACP + 1-tetradecanoyl-sn-glycerol 3-phosphate -> ACP + 1,2-ditetradecanoyl-sn-glycerol 3-phosphate  (cytosol)
   Genes: A1E_RS02250

2. CDP-diacylglycerol synthetase (n-C14:0), EC 2.7.7.41
   CTP + 1,2-ditetradecanoyl-sn-glycerol 3-phosphate <-> PPi + H+ + CDP-1,2-ditetradecanoylglycerol  (cytosol)
   Genes: A1E_RS02890

3. Phosphatidylserine syntase (n-C14:0), EC 2.7.8.8
   L-Serine + CDP-1,2-ditetradecanoylglycerol -> CMP + 2 H+ + phosphatidylserine ditetradecanoyl  (cytosol)
   Genes: A1E_RS01295

4. Phosphatidylserine decarboxylase (n-C14:0), EC 4.1.1.65
   2 H+ + phosphatidylserine ditetradecanoyl <-> CO2 + phosphatidylethanolamine ditetradecanoyl  (cytosol)
   Genes: A1E_RS01290

5. Phosphatidylglycerol synthase (n-C14:0), EC 2.7.8.5
   Glycerol-3-phosphate + CDP-1,2-ditetradecanoylglycerol <-> CMP + Phosphatidylglycerophosphate ditetradecanoyl  (cytosol)
   Genes: A1E_RS00225

6. phosphatidylglycerol phosphate phosphatase (n-C14:0), EC 3.1.3.27
   H2O + Phosphatidylglycerophosphate ditetradecanoyl -> Phosphate + H+ + Phosphatidylglycerol ditetradecanoyl  (cytosol)
   Genes: A1E_RS04305

7. 1-tetradecanoyl-sn-glycerol 3-phosphate O-acyltransferase (n-C12:0), EC 2.3.1.51
   H+ + Dodecanoyl-ACP + 1-dodecanoyl-sn-glycerol 3-phosphate -> ACP + 1,2-didodecanoyl-sn-glycerol 3-phosphate  (cytosol)
   Genes: A1E_RS02250

8. CDP-diacylglycerol synthetase (n-C12:0), EC 2.7.7.41
   CTP + 1,2-didodecanoyl-sn-glycerol 3-phosphate <-> PPi + H+ + CDP-1,2-didodecanoylglycerol  (cytosol)
   Genes: A1E_RS02890

9. Phosphatidylserine syntase (n-C12:0), EC 2.7.8.8
   L-Serine + CDP-1,2-didodecanoylglycerol -> CMP + 2 H+ + phosphatidylserine didodecanoyl  (cytosol)
   Genes: A1E_RS01295

10. Phosphatidylserine decarboxylase (n-C12:0), EC 4.1.1.65
   2 H+ + phosphatidylserine didodecanoyl <-> CO2 + phosphatidylethanolamine didodecanoyl  (cytosol)
   Genes: A1E_RS01290

11. Phosphatidylglycerol synthase (n-C12:0), EC 2.7.8.5
   Glycerol-3-phosphate + CDP-1,2-didodecanoylglycerol <-> CMP + Phosphatidylglycerophosphate didodecanoyl  (cytosol)
   Genes: A1E_RS00225

12. phosphatidylglycerol phosphate phosphatase (n-C14:0), EC 3.1.3.27
   H2O + Phosphatidylglycerophosphate didodecanoyl -> Phosphate + H+ + Phosphatidylglycerol didodecanoyl  (cytosol)
   Genes: A1E_RS04305

13. 1-hexadecanoyl-sn-glycerol 3-phosphate O-acyltransferase (n-C16:0), EC 2.3.1.51
   H+ + Palmitoyl-ACP + 1-hexadecanoyl-sn-glycerol 3-phosphate -> ACP + 1,2-dihexadecanoyl-sn-glycerol 3-phosphate  (cytosol)
   Genes: A1E_RS02250

14. CDP-diacylglycerol synthetase (n-C16:0), EC 2.7.7.41
   CTP + 1,2-dihexadecanoyl-sn-glycerol 3-phosphate <-> PPi + H+ + CDP-1,2-dihexadecanoylglycerol  (cytosol)
   Genes: A1E_RS02890

15. Phosphatidylglycerol synthase (n-C16:0), EC 2.7.8.5
   Glycerol-3-phosphate + CDP-1,2-dihexadecanoylglycerol <-> CMP + Phosphatidylglycerophosphate dihexadecanoyl  (cytosol)
   Genes: A1E_RS00225

16. phosphatidylglycerol phosphate phosphatase (n-C16:0), EC 3.1.3.27
   H2O + Phosphatidylglycerophosphate dihexadecanoyl -> Phosphate + H+ + Phosphatidylglycerol dihexadecanoyl  (cytosol)
   Genes: A1E_RS04305

17. Phosphatidylserine syntase (n-C16:0), EC 2.7.8.8
   L-Serine + CDP-1,2-dihexadecanoylglycerol -> CMP + 2 H+ + phosphatidylserine dihexadecanoyl  (cytosol)
   Genes: A1E_RS01295

18. Phosphatidylserine decarboxylase (n-C16:0), EC 4.1.1.65
   2 H+ + phosphatidylserine dihexadecanoyl <-> CO2 + phosphatidylethanolamine dihexadecanoyl  (cytosol)
   Genes: A1E_RS01290

19. 1-tetradec-7-enoyl-sn-glycerol 3-phosphate O-acyltransferase (n-C14:1), EC 2.3.1.51
   H+ + Tetradecenoyl-ACP + 1-tetradec-7-enoyl-sn-glycerol 3-phosphate -> ACP + 1,2-ditetradec-7-enoyl-sn-glycerol 3-phosphate  (cytosol)
   Genes: A1E_RS02250

20. CDP-diacylglycerol synthetase (n-C14:1), EC 2.7.7.41
   CTP + 1,2-ditetradec-7-enoyl-sn-glycerol 3-phosphate <-> PPi + H+ + CDP-1,2-ditetradec-7-enoylglycerol  (cytosol)
   Genes: A1E_RS02890

21. Phosphatidylglycerol synthase (n-C14:1), EC 2.7.8.5
   Glycerol-3-phosphate + CDP-1,2-ditetradec-7-enoylglycerol <-> CMP + Phosphatidylglycerophosphate ditetradec-7-enoyl  (cytosol)
   Genes: A1E_RS00225

22. phosphatidylglycerol phosphate phosphatase (n-C14:1), EC 3.1.3.27
   H2O + Phosphatidylglycerophosphate ditetradec-7-enoyl -> Phosphate + H+ + Phosphatidylglycerol ditetradec-7-enoyl  (cytosol)
   Genes: A1E_RS04305

23. Phosphatidylserine syntase (n-C14:1), EC 2.7.8.8
   L-Serine + CDP-1,2-ditetradec-7-enoylglycerol -> CMP + 2 H+ + phosphatidylserine ditetradec-7-enoyl  (cytosol)
   Genes: A1E_RS01295

24. Phosphatidylserine decarboxylase (n-C14:1), EC 4.1.1.65
   2 H+ + phosphatidylserine ditetradec-7-enoyl <-> CO2 + phosphatidylethanolamine ditetradec-7-enoyl  (cytosol)
   Genes: A1E_RS01290

25. 1-octadec-7-enoyl-sn-glycerol 3-phosphate O-acyltransferase (n-C18:1), EC 2.3.1.51
   H+ + Octadecenoyl-ACP + 1-octadec-11-enoyl-sn-glycerol 3-phosphate -> ACP + 1,2-dioctadec-11-enoyl-sn-glycerol 3-phosphate  (cytosol)
   Genes: A1E_RS02250

26. CDP-diacylglycerol synthetase (n-C18:1), EC 2.7.7.41
   CTP + 1,2-dioctadec-11-enoyl-sn-glycerol 3-phosphate <-> PPi + H+ + CDP-1,2-dioctadec-11-enoylglycerol  (cytosol)
   Genes: A1E_RS02890

27. Phosphatidylglycerol synthase (n-C18:1), EC 2.7.8.5
   Glycerol-3-phosphate + CDP-1,2-dioctadec-11-enoylglycerol <-> CMP + Phosphatidylglycerophosphate dioctadec-11-enoyl  (cytosol)
   Genes: A1E_RS00225

28. phosphatidylglycerol phosphate phosphatase (n-C18:1), EC 3.1.3.27
   H2O + Phosphatidylglycerophosphate dioctadec-11-enoyl -> Phosphate + H+ + Phosphatidylglycerol dioctadec-11-enoyl  (cytosol)
   Genes: A1E_RS04305

29. Phosphatidylserine syntase (n-C18:1), EC 2.7.8.8
   L-Serine + CDP-1,2-dioctadec-11-enoylglycerol -> CMP + 2 H+ + phosphatidylserine dioctadec-11-enoyl  (cytosol)
   Genes: A1E_RS01295

30. Phosphatidylserine decarboxylase (n-C18:1), EC 4.1.1.65
   2 H+ + phosphatidylserine dioctadec-11-enoyl <-> CO2 + phosphatidylethanolamine dioctadec-11-enoyl  (cytosol)
   Genes: A1E_RS01290

31. 1-octadecanoyl-sn-glycerol 3-phosphate O-acyltransferase (n-C18:0), EC 2.3.1.51
   2 H+ + Octadecanoyl-ACP + 1-octadecanoyl-sn-glycerol 3-phosphate -> ACP + 1,2-dioctadecanoyl-sn-glycerol 3-phosphate  (cytosol)
   Genes: A1E_RS02250

32. CDP-diacylglycerol synthetase (n-C18:0), EC 2.7.7.41
   CTP + 1,2-dioctadecanoyl-sn-glycerol 3-phosphate <-> PPi + H+ + CDP-1,2-dioctadecanoylglycerol  (cytosol)
   Genes: A1E_RS02890

33. Phosphatidylserine syntase (n-C18:0), EC 2.7.8.8
   L-Serine + CDP-1,2-dioctadecanoylglycerol -> CMP + 2 H+ + phosphatidylserine dioctadecanoyl  (cytosol)
   Genes: A1E_RS01295

34. Phosphatidylserine decarboxylase (n-C18:0), EC 4.1.1.65
   2 H+ + phosphatidylserine dioctadecanoyl <-> CO2 + phosphatidylethanolamine dioctadecanoyl  (cytosol)
   Genes: A1E_RS01290

35. Phosphatidylglycerol synthase (n-C18:0), EC 2.7.8.5
   Glycerol-3-phosphate + CDP-1,2-dioctadecanoylglycerol <-> CMP + Phosphatidylglycerophosphate dioctadecanoyl  (cytosol)
   Genes: A1E_RS00225

36. phosphatidylglycerol phosphate phosphatase (n-C18:0), EC 3.1.3.27
   H2O + Phosphatidylglycerophosphate dioctadecanoyl -> Phosphate + H+ + Phosphatidylglycerol dioctadecanoyl  (cytosol)
   Genes: A1E_RS04305

37. 1-hexadec-7-enoyl-sn-glycerol 3-phosphate O-acyltransferase (n-C16:1), EC 2.3.1.51
   H+ + Hexadecenoyl-ACP + 1-hexadec-9-enoyl-sn-glycerol 3-phosphate -> ACP + 1,2-dihexadec-9-enoyl-sn-glycerol 3-phosphate  (cytosol)
   Genes: A1E_RS02250

38. CDP-diacylglycerol synthetase (n-C16:1), EC 2.7.7.41
   CTP + 1,2-dihexadec-9-enoyl-sn-glycerol 3-phosphate <-> PPi + H+ + CDP-1,2-dihexadec-9-enoylglycerol  (cytosol)
   Genes: A1E_RS02890

39. Phosphatidylserine syntase (n-C16:1), EC 2.7.8.8
   L-Serine + CDP-1,2-dihexadec-9-enoylglycerol -> CMP + 2 H+ + phosphatidylserine dihexadec-9-enoyl  (cytosol)
   Genes: A1E_RS01295

40. Phosphatidylserine decarboxylase (n-C16:1), EC 4.1.1.65
   2 H+ + phosphatidylserine dihexadec-9-enoyl <-> CO2 + phosphatidylethanolamine dihexadec-9enoyl  (cytosol)
   Genes: A1E_RS01290

41. Phosphatidylglycerol synthase (n-C16:1), EC 2.7.8.5
   Glycerol-3-phosphate + CDP-1,2-dihexadec-9-enoylglycerol <-> CMP + Phosphatidylglycerophosphate dihexadec-9-enoyl  (cytosol)
   Genes: A1E_RS00225

42. phosphatidylglycerol phosphate phosphatase (n-C16:1), EC 3.1.3.27
   H2O + Phosphatidylglycerophosphate dihexadec-9-enoyl -> Phosphate + H+ + Phosphatidylglycerol dihexadec-9-enoyl  (cytosol)
   Genes: A1E_RS04305

Genes: A1E_RS02250, A1E_RS02890, A1E_RS01295, A1E_RS01290, A1E_RS04305, A1E_RS00225

Subsystem: Glycerophospholipid metabolism